AGORA2 Ruminiclostridium thermocellum DSM 2360: Pyrimidine synthesis
Organism: Ruminiclostridium thermocellum DSM 2360
11 reactions and 17 genes.

1. Carbamoyl-Phosphate Synthase (Glutamine-Hydrolysing), EC 6.3.5.5
   2 ATP + L-glutamine + H2O + Bicarbonate → 2 ADP + Carbamoyl phosphate + L-glutamate + 2 H+ + phosphate  (cytosol)
   Genes: (LQRI_RS13030 or LQRI_RS06460) and (LQRI_RS13025 or LQRI_RS06455)
   Rhea 18636; KEGG R00575; MetaNetX MNXR96485

2. aspartate carbamoyltransferase, EC 2.1.3.2
   L-aspartate + Carbamoyl phosphate → N-Carbamoyl-L-aspartate + H+ + phosphate  (cytosol)
   Genes: LQRI_RS06440
   Rhea 20016; KEGG R01397; MetaNetX MNXR96080

3. Dihydroorotase, EC 3.5.2.3
   (S)-dihydroorotate + H2O ⇌ N-Carbamoyl-L-aspartate + H+  (cytosol)
   Genes: LQRI_RS06445
   Rhea 24299; KEGG R01993; MetaNetX MNXR97428

4. CTP Synthase (Glutamine), EC 6.3.4.2
   ATP + L-glutamine + H2O + UTP → ADP + CTP + L-glutamate + 2 H+ + phosphate  (cytosol)
   Genes: LQRI_RS13215
   Rhea 26429; KEGG R00573; MetaNetX MNXR96945

5. dihydoorotic acid dehydrogenase (quinone8), EC 1.3.5.2
   (S)-dihydroorotate + Ubiquinone-8 → Orotate + Ubiquinol-8  (cytosol)
   Genes: LQRI_RS06470 and LQRI_RS06465
   MetaNetX MNXR68704

6. dihydroorotic acid (menaquinone-8), EC 1.3.5.2
   (S)-dihydroorotate + Menaquinone 8 → Menaquinol 8 + Orotate  (cytosol)
   Genes: LQRI_RS06465 and LQRI_RS06470
   MetaNetX MNXR26702

7. Orotidine-5-Phosphate Decarboxylase, EC 4.1.1.23
   H+ + Orotidine 5-phosphate → CO2 + UMP  (cytosol)
   Genes: LQRI_RS06450
   Rhea 11599; KEGG R00965; MetaNetX MNXR102190

8. Uridine Kinase (ATP:Uridine), EC 2.7.1.213, 2.7.1.48
   ATP + Uridine → ADP + H+ + UMP  (cytosol)
   Genes: LQRI_RS09595
   KEGG R00964; MetaNetX MNXR105162

9. uridine kinase (GTP:Uridine), EC 2.7.1.48
   GTP + Uridine → GDP + H+ + UMP  (cytosol)
   Genes: LQRI_RS09595
   KEGG R00968; MetaNetX MNXR105163

10. uridine kinase (ITP:Uridine), EC 2.7.1.48
   ITP(3-) + Uridine → H+ + IDP(3-) + UMP  (cytosol)
   Genes: LQRI_RS09595
   KEGG R00970; MetaNetX MNXR105164

11. yUMP synthetase, EC 4.2.1.70
   alpha-D-Ribose 5-phosphate + uracil ⇌ H2O + Pseudouridine 5-phosphate  (cytosol)
   Genes: (LQRI_RS02485 and LQRI_RS06255) or (LQRI_RS13400 and LQRI_RS07755 and unknown genes and LQRI_RS03695 and LQRI_RS06670)
   MetaNetX MNXR70083